modelKMX_Inulinase (edkerk/pcSecYeastSpecies): Transport (part 34 of 111)
Organism: an organism or community that the file does not name
21474 reactions and 269 genes.
The model file names no subsystems; reactions are grouped by the subsystem or pathway that their identifiers have in BiGG, VMH, KEGG or MetaCyc, so a group may be only a fragment of its pathway.

4314. KLMA_70104_M8_COPII_common_ERGLA_Ypt1p_Uso1p_bug1p_Bet3p_Bet5p_Trs20p_Trs23p_Trs31p_Trs33p COPII fusion (KLMA_70104_COPII_ERGL_sec_Ypt1p_Uso1p_bug1p_Bet3p_Bet5p_Trs20p_Trs23p_Trs31p_Trs33p_complex)
   H2O [cytoplasm] + GTP [cytoplasm] + KLMA 70104 M8 COP coated [cytoplasm] -> H+ [cytoplasm] + phosphate [cytoplasm] + GDP [cytoplasm] + KLMA 70104 M8[Golgi] [Golgi]

4315. KLMA 70104 M9 ERAD misfold sec Kar2p complex (KLMA_70104_misfold_ERAD_sec_Kar2p_complex)
   18 H2O[endoplasmic reticulum] + 18 ATP [endoplasmic reticulum] + KLMA_70104_M9 [endoplasmic reticulum] -> 18 H+[endoplasmic reticulum] + 18 phosphate [endoplasmic reticulum] + 18 ADP [endoplasmic reticulum] + KLMA_70104_M9_misf [endoplasmic reticulum]

4316. KLMA_70104_M9_ER demanosylation_s_ERAD3A_sec_Mns1p_complex (KLMA_70104_ERAD3A_sec_Mns1p_complex)
   6 H2O[endoplasmic reticulum] + KLMA_70104_M9_misf_G1 [endoplasmic reticulum] -> 6 D-mannose [endoplasmic reticulum] + KLMA_70104_M9_misf_G2 [endoplasmic reticulum]

4317. KLMA_70104_M9_ERNG_FL_NG_Htm1p_Pdi1P complex ER demanosylation (KLMA_70104_ERAD4A_sec_Mnl1p_Pdi1p_complex)
   6 H2O[endoplasmic reticulum] + KLMA_70104_M9_misf_G2 [endoplasmic reticulum] -> 6 D-mannose [endoplasmic reticulum] + KLMA_70104_M9_misf_G3 [endoplasmic reticulum]

4318. KLMA 70104 M9 cycle accumulation sec acc kar2p complex (KLMA_70104_cycle_accumulation_sec_acc_Kar2p_complex)
   180 H2O[endoplasmic reticulum] + 180 ATP [endoplasmic reticulum] + KLMA_70104_M9_misf2 [endoplasmic reticulum] -> 180 H+[endoplasmic reticulum] + 180 phosphate [endoplasmic reticulum] + 180 ADP [endoplasmic reticulum] + KLMA_70104_M9_misfolding_acc [endoplasmic reticulum]

4319. KLMA 70145 ERAD misfold sec Kar2p complex (KLMA_70145_misfold_ERAD_sec_Kar2p_complex)
   17 H2O[endoplasmic reticulum] + 17 ATP [endoplasmic reticulum] + KLMA_70145 [endoplasmic reticulum] -> 17 H+[endoplasmic reticulum] + 17 phosphate [endoplasmic reticulum] + 17 ADP [endoplasmic reticulum] + KLMA_70145_misf [endoplasmic reticulum]

4320. KLMA 70145 cycle accumulation sec acc kar2p complex (KLMA_70145_cycle_accumulation_sec_acc_Kar2p_complex)
   170 H2O[endoplasmic reticulum] + 170 ATP [endoplasmic reticulum] + KLMA_70145_misf2 [endoplasmic reticulum] -> 170 H+[endoplasmic reticulum] + 170 phosphate [endoplasmic reticulum] + 170 ADP [endoplasmic reticulum] + KLMA_70145_misfolding_acc [endoplasmic reticulum]

4321. KLMA_70145_COPII_TransM_ERGL1B_sec_Sec12p_Sar1p_Sec23p_Sec24p_Bet1p_Bos1p_complex Pre budding complex forming for soluble proteins (KLMA_70145_COPII_TransM_ERGL1B_sec_Sec12p_Sar1p_Sec23p_Sec24p_Bet1p_Bos1p_complex)
   H2O[endoplasmic reticulum] + GTP [endoplasmic reticulum] + KLMA_70145 [endoplasmic reticulum] -> H+[endoplasmic reticulum] + GDP [endoplasmic reticulum] + phosphate [endoplasmic reticulum] + KLMA_70145_COP_coated [endoplasmic reticulum]

4322. KLMA_70145_COPII_common_ERGLA_Sec12p_Sar1p_Sec23p_Sec24p_Erv29p COPII formation (KLMA_70145_COPII_ERGL_sec_Sec13p_Sec31p_Sec16p_Sed4p_Sec5p_Sec17p_complex)
   KLMA_70145_COP_coated [endoplasmic reticulum] -> KLMA 70145 COP coated [cytoplasm]

4323. KLMA_70145_COPII_common_ERGLA_Ypt1p_Uso1p_bug1p_Bet3p_Bet5p_Trs20p_Trs23p_Trs31p_Trs33p COPII fusion (KLMA_70145_COPII_ERGL_sec_Ypt1p_Uso1p_bug1p_Bet3p_Bet5p_Trs20p_Trs23p_Trs31p_Trs33p_complex)
   H2O [cytoplasm] + GTP [cytoplasm] + KLMA 70145 COP coated [cytoplasm] -> H+ [cytoplasm] + phosphate [cytoplasm] + GDP [cytoplasm] + KLMA_70145[Golgi] [Golgi]

4324. KLMA_70152_OG_M1_ERNG_FLI_NG_Cwh41p_complex ER Glycan trimming I (KLMA_70152_ERNG_FLI_NG_sec_Cwh41p_complex)
   H2O[endoplasmic reticulum] + KLMA_70152_OG_M1_G3M9 [endoplasmic reticulum] -> D-glucose[endoplasmic reticulum] + KLMA_70152_OG_M1_G2M9 [endoplasmic reticulum]

4325. KLMA_70152_OG_M1_ERNG_FLII_NG_Rot2p_complex ER Glycan trimming II (KLMA_70152_ERNG_FLII_NG_sec_Rot2p_complex)
   H2O[endoplasmic reticulum] + KLMA_70152_OG_M1_G2M9 [endoplasmic reticulum] -> D-glucose[endoplasmic reticulum] + KLMA_70152_OG_M1_G1M9 [endoplasmic reticulum]

4326. KLMA_70152_OG_M1_ERNG_FLIII_NG_Rot2p_complex ER Glycan trimming III (KLMA_70152_ERNG_FLIII_NG_sec_Rot2p_complex)
   H2O[endoplasmic reticulum] + KLMA_70152_OG_M1_G1M9 [endoplasmic reticulum] -> D-glucose[endoplasmic reticulum] + KLMA_70152_OG_M1_M9 [endoplasmic reticulum]

4327. KLMA_70152_OG_M1_ERNG_FLIV_NG_Mns1p_complex ER demanosylation I (KLMA_70152_ERNG_FLIV_NG_sec_Mns1p_complex)
   H2O[endoplasmic reticulum] + KLMA_70152_OG_M1_M9 [endoplasmic reticulum] -> D-mannose [endoplasmic reticulum] + KLMA_70152_OG_M1_M8 [endoplasmic reticulum]

4328. KLMA_70152_OG_M1_M8_COPII_TransM_ERGL1B_sec_Sec12p_Sar1p_Sec23p_Sec24p_Bet1p_Bos1p_complex Pre budding complex forming for soluble proteins (KLMA_70152_COPII_TransM_ERGL1B_sec_Sec12p_Sar1p_Sec23p_Sec24p_Bet1p_Bos1p_complex)
   H2O[endoplasmic reticulum] + GTP [endoplasmic reticulum] + KLMA_70152_OG_M1_M8 [endoplasmic reticulum] -> H+[endoplasmic reticulum] + GDP [endoplasmic reticulum] + phosphate [endoplasmic reticulum] + KLMA_70152_OG_M1_M8_COP_coated [endoplasmic reticulum]

4329. KLMA_70152_OG_M1_M8_COPII_common_ERGLA_Sec12p_Sar1p_Sec23p_Sec24p_Erv29p COPII formation (KLMA_70152_COPII_ERGL_sec_Sec13p_Sec31p_Sec16p_Sed4p_Sec5p_Sec17p_complex)
   KLMA_70152_OG_M1_M8_COP_coated [endoplasmic reticulum] -> KLMA 70152 OG M1 M8 COP coated [cytoplasm]

4330. KLMA_70152_OG_M1_M8_COPII_common_ERGLA_Ypt1p_Uso1p_bug1p_Bet3p_Bet5p_Trs20p_Trs23p_Trs31p_Trs33p COPII fusion (KLMA_70152_COPII_ERGL_sec_Ypt1p_Uso1p_bug1p_Bet3p_Bet5p_Trs20p_Trs23p_Trs31p_Trs33p_complex)
   H2O [cytoplasm] + GTP [cytoplasm] + KLMA 70152 OG M1 M8 COP coated [cytoplasm] -> H+ [cytoplasm] + phosphate [cytoplasm] + GDP [cytoplasm] + KLMA 70152 OG M1 M8[Golgi] [Golgi]

4331. KLMA 70152 OG M1 M9 ERAD misfold sec Kar2p complex (KLMA_70152_misfold_ERAD_sec_Kar2p_complex)
   12 H2O[endoplasmic reticulum] + 12 ATP [endoplasmic reticulum] + KLMA_70152_OG_M1_M9 [endoplasmic reticulum] -> 12 H+[endoplasmic reticulum] + 12 phosphate [endoplasmic reticulum] + 12 ADP [endoplasmic reticulum] + KLMA_70152_OG_M1_M9_misf [endoplasmic reticulum]

4332. KLMA_70152_OG_M1_M9_ER demanosylation_s_ERAD3A_sec_Mns1p_complex (KLMA_70152_ERAD3A_sec_Mns1p_complex)
   H2O[endoplasmic reticulum] + KLMA_70152_OG_M1_M9_misf_G1 [endoplasmic reticulum] -> D-mannose [endoplasmic reticulum] + KLMA_70152_OG_M1_M9_misf_G2 [endoplasmic reticulum]

4333. KLMA_70152_OG_M1_M9_ERNG_FL_NG_Htm1p_Pdi1P complex ER demanosylation (KLMA_70152_ERAD4A_sec_Mnl1p_Pdi1p_complex)
   H2O[endoplasmic reticulum] + KLMA_70152_OG_M1_M9_misf_G2 [endoplasmic reticulum] -> D-mannose [endoplasmic reticulum] + KLMA_70152_OG_M1_M9_misf_G3 [endoplasmic reticulum]

4334. KLMA 70152 OG M1 M9 cycle accumulation sec acc kar2p complex (KLMA_70152_cycle_accumulation_sec_acc_Kar2p_complex)
   120 H2O[endoplasmic reticulum] + 120 ATP [endoplasmic reticulum] + KLMA_70152_OG_M1_M9_misf2 [endoplasmic reticulum] -> 120 H+[endoplasmic reticulum] + 120 phosphate [endoplasmic reticulum] + 120 ADP [endoplasmic reticulum] + KLMA_70152_OG_M1_M9_misfolding_acc [endoplasmic reticulum]

4335. KLMA_70185_ERNG_FLI_NG_Cwh41p_complex ER Glycan trimming I (KLMA_70185_ERNG_FLI_NG_sec_Cwh41p_complex)
   H2O[endoplasmic reticulum] + KLMA_70185_G3M9 [endoplasmic reticulum] -> D-glucose[endoplasmic reticulum] + KLMA_70185_G2M9 [endoplasmic reticulum]

4336. KLMA_70185_ERNG_FLII_NG_Rot2p_complex ER Glycan trimming II (KLMA_70185_ERNG_FLII_NG_sec_Rot2p_complex)
   H2O[endoplasmic reticulum] + KLMA_70185_G2M9 [endoplasmic reticulum] -> D-glucose[endoplasmic reticulum] + KLMA_70185_G1M9 [endoplasmic reticulum]

4337. KLMA_70185_ERNG_FLIII_NG_Rot2p_complex ER Glycan trimming III (KLMA_70185_ERNG_FLIII_NG_sec_Rot2p_complex)
   H2O[endoplasmic reticulum] + KLMA_70185_G1M9 [endoplasmic reticulum] -> D-glucose[endoplasmic reticulum] + KLMA_70185_M9 [endoplasmic reticulum]

4338. KLMA_70185_ERNG_FLIV_NG_Mns1p_complex ER demanosylation I (KLMA_70185_ERNG_FLIV_NG_sec_Mns1p_complex)
   H2O[endoplasmic reticulum] + KLMA_70185_M9 [endoplasmic reticulum] -> D-mannose [endoplasmic reticulum] + KLMA_70185_M8 [endoplasmic reticulum]

4339. KLMA_70185_M8_COPII_TransM_ERGL1B_sec_Sec12p_Sar1p_Sec23p_Sec24p_Bet1p_Bos1p_complex Pre budding complex forming for soluble proteins (KLMA_70185_COPII_TransM_ERGL1B_sec_Sec12p_Sar1p_Sec23p_Sec24p_Bet1p_Bos1p_complex)
   H2O[endoplasmic reticulum] + GTP [endoplasmic reticulum] + KLMA_70185_M8 [endoplasmic reticulum] -> H+[endoplasmic reticulum] + GDP [endoplasmic reticulum] + phosphate [endoplasmic reticulum] + KLMA_70185_M8_COP_coated [endoplasmic reticulum]

4340. KLMA_70185_M8_COPII_common_ERGLA_Sec12p_Sar1p_Sec23p_Sec24p_Erv29p COPII formation (KLMA_70185_COPII_ERGL_sec_Sec13p_Sec31p_Sec16p_Sed4p_Sec5p_Sec17p_complex)
   KLMA_70185_M8_COP_coated [endoplasmic reticulum] -> KLMA 70185 M8 COP coated [cytoplasm]

4341. KLMA_70185_M8_COPII_common_ERGLA_Ypt1p_Uso1p_bug1p_Bet3p_Bet5p_Trs20p_Trs23p_Trs31p_Trs33p COPII fusion (KLMA_70185_COPII_ERGL_sec_Ypt1p_Uso1p_bug1p_Bet3p_Bet5p_Trs20p_Trs23p_Trs31p_Trs33p_complex)
   H2O [cytoplasm] + GTP [cytoplasm] + KLMA 70185 M8 COP coated [cytoplasm] -> H+ [cytoplasm] + phosphate [cytoplasm] + GDP [cytoplasm] + KLMA 70185 M8[Golgi] [Golgi]

4342. KLMA 70185 M9 ERAD misfold sec Kar2p complex (KLMA_70185_misfold_ERAD_sec_Kar2p_complex)
   6 H2O[endoplasmic reticulum] + 6 ATP [endoplasmic reticulum] + KLMA_70185_M9 [endoplasmic reticulum] -> 6 H+[endoplasmic reticulum] + 6 phosphate [endoplasmic reticulum] + 6 ADP [endoplasmic reticulum] + KLMA_70185_M9_misf [endoplasmic reticulum]

4343. KLMA_70185_M9_ER demanosylation_s_ERAD3A_sec_Mns1p_complex (KLMA_70185_ERAD3A_sec_Mns1p_complex)
   H2O[endoplasmic reticulum] + KLMA_70185_M9_misf_G1 [endoplasmic reticulum] -> D-mannose [endoplasmic reticulum] + KLMA_70185_M9_misf_G2 [endoplasmic reticulum]

4344. KLMA_70185_M9_ERNG_FL_NG_Htm1p_Pdi1P complex ER demanosylation (KLMA_70185_ERAD4A_sec_Mnl1p_Pdi1p_complex)
   H2O[endoplasmic reticulum] + KLMA_70185_M9_misf_G2 [endoplasmic reticulum] -> D-mannose [endoplasmic reticulum] + KLMA_70185_M9_misf_G3 [endoplasmic reticulum]

4345. KLMA 70185 M9 cycle accumulation sec acc kar2p complex (KLMA_70185_cycle_accumulation_sec_acc_Kar2p_complex)
   60 H2O[endoplasmic reticulum] + 60 ATP [endoplasmic reticulum] + KLMA_70185_M9_misf2 [endoplasmic reticulum] -> 60 H+[endoplasmic reticulum] + 60 phosphate [endoplasmic reticulum] + 60 ADP [endoplasmic reticulum] + KLMA_70185_M9_misfolding_acc [endoplasmic reticulum]

4346. KLMA 70186 ERAD misfold sec Kar2p complex (KLMA_70186_misfold_ERAD_sec_Kar2p_complex)
   13 H2O[endoplasmic reticulum] + 13 ATP [endoplasmic reticulum] + KLMA_70186 [endoplasmic reticulum] -> 13 H+[endoplasmic reticulum] + 13 phosphate [endoplasmic reticulum] + 13 ADP [endoplasmic reticulum] + KLMA_70186_misf [endoplasmic reticulum]

4347. KLMA 70186 cycle accumulation sec acc kar2p complex (KLMA_70186_cycle_accumulation_sec_acc_Kar2p_complex)
   130 H2O[endoplasmic reticulum] + 130 ATP [endoplasmic reticulum] + KLMA_70186_misf2 [endoplasmic reticulum] -> 130 H+[endoplasmic reticulum] + 130 phosphate [endoplasmic reticulum] + 130 ADP [endoplasmic reticulum] + KLMA_70186_misfolding_acc [endoplasmic reticulum]

4348. KLMA_70186_COPII_TransM_ERGL1B_sec_Sec12p_Sar1p_Sec23p_Sec24p_Bet1p_Bos1p_complex Pre budding complex forming for soluble proteins (KLMA_70186_COPII_TransM_ERGL1B_sec_Sec12p_Sar1p_Sec23p_Sec24p_Bet1p_Bos1p_complex)
   H2O[endoplasmic reticulum] + GTP [endoplasmic reticulum] + KLMA_70186 [endoplasmic reticulum] -> H+[endoplasmic reticulum] + GDP [endoplasmic reticulum] + phosphate [endoplasmic reticulum] + KLMA_70186_COP_coated [endoplasmic reticulum]

4349. KLMA_70186_COPII_common_ERGLA_Sec12p_Sar1p_Sec23p_Sec24p_Erv29p COPII formation (KLMA_70186_COPII_ERGL_sec_Sec13p_Sec31p_Sec16p_Sed4p_Sec5p_Sec17p_complex)
   KLMA_70186_COP_coated [endoplasmic reticulum] -> KLMA 70186 COP coated [cytoplasm]

4350. KLMA_70186_COPII_common_ERGLA_Ypt1p_Uso1p_bug1p_Bet3p_Bet5p_Trs20p_Trs23p_Trs31p_Trs33p COPII fusion (KLMA_70186_COPII_ERGL_sec_Ypt1p_Uso1p_bug1p_Bet3p_Bet5p_Trs20p_Trs23p_Trs31p_Trs33p_complex)
   H2O [cytoplasm] + GTP [cytoplasm] + KLMA 70186 COP coated [cytoplasm] -> H+ [cytoplasm] + phosphate [cytoplasm] + GDP [cytoplasm] + KLMA_70186[Golgi] [Golgi]

4351. KLMA_70191_OG_M1_ERNG_FLI_NG_Cwh41p_complex ER Glycan trimming I (KLMA_70191_ERNG_FLI_NG_sec_Cwh41p_complex)
   10 H2O[endoplasmic reticulum] + KLMA_70191_OG_M1_G3M9 [endoplasmic reticulum] -> 10 D-glucose[endoplasmic reticulum] + KLMA_70191_OG_M1_G2M9 [endoplasmic reticulum]

4352. KLMA_70191_OG_M1_ERNG_FLII_NG_Rot2p_complex ER Glycan trimming II (KLMA_70191_ERNG_FLII_NG_sec_Rot2p_complex)
   10 H2O[endoplasmic reticulum] + KLMA_70191_OG_M1_G2M9 [endoplasmic reticulum] -> 10 D-glucose[endoplasmic reticulum] + KLMA_70191_OG_M1_G1M9 [endoplasmic reticulum]

4353. KLMA_70191_OG_M1_ERNG_FLIII_NG_Rot2p_complex ER Glycan trimming III (KLMA_70191_ERNG_FLIII_NG_sec_Rot2p_complex)
   10 H2O[endoplasmic reticulum] + KLMA_70191_OG_M1_G1M9 [endoplasmic reticulum] -> 10 D-glucose[endoplasmic reticulum] + KLMA_70191_OG_M1_M9 [endoplasmic reticulum]

4354. KLMA_70191_OG_M1_ERNG_FLIV_NG_Mns1p_complex ER demanosylation I (KLMA_70191_ERNG_FLIV_NG_sec_Mns1p_complex)
   10 H2O[endoplasmic reticulum] + KLMA_70191_OG_M1_M9 [endoplasmic reticulum] -> 10 D-mannose [endoplasmic reticulum] + KLMA_70191_OG_M1_M8 [endoplasmic reticulum]

4355. KLMA_70191_OG_M1_M8_COPII_TransM_ERGL1B_sec_Sec12p_Sar1p_Sec23p_Sec24p_Bet1p_Bos1p_complex Pre budding complex forming for soluble proteins (KLMA_70191_COPII_TransM_ERGL1B_sec_Sec12p_Sar1p_Sec23p_Sec24p_Bet1p_Bos1p_complex)
   H2O[endoplasmic reticulum] + GTP [endoplasmic reticulum] + KLMA_70191_OG_M1_M8 [endoplasmic reticulum] -> H+[endoplasmic reticulum] + GDP [endoplasmic reticulum] + phosphate [endoplasmic reticulum] + KLMA_70191_OG_M1_M8_COP_coated [endoplasmic reticulum]

4356. KLMA_70191_OG_M1_M8_COPII_common_ERGLA_Sec12p_Sar1p_Sec23p_Sec24p_Erv29p COPII formation (KLMA_70191_COPII_ERGL_sec_Sec13p_Sec31p_Sec16p_Sed4p_Sec5p_Sec17p_complex)
   KLMA_70191_OG_M1_M8_COP_coated [endoplasmic reticulum] -> KLMA 70191 OG M1 M8 COP coated [cytoplasm]

4357. KLMA_70191_OG_M1_M8_COPII_common_ERGLA_Ypt1p_Uso1p_bug1p_Bet3p_Bet5p_Trs20p_Trs23p_Trs31p_Trs33p COPII fusion (KLMA_70191_COPII_ERGL_sec_Ypt1p_Uso1p_bug1p_Bet3p_Bet5p_Trs20p_Trs23p_Trs31p_Trs33p_complex)
   H2O [cytoplasm] + GTP [cytoplasm] + KLMA 70191 OG M1 M8 COP coated [cytoplasm] -> H+ [cytoplasm] + phosphate [cytoplasm] + GDP [cytoplasm] + KLMA 70191 OG M1 M8[Golgi] [Golgi]

4358. KLMA 70191 OG M1 M9 ERAD misfold sec Kar2p complex (KLMA_70191_misfold_ERAD_sec_Kar2p_complex)
   29 H2O[endoplasmic reticulum] + 29 ATP [endoplasmic reticulum] + KLMA_70191_OG_M1_M9 [endoplasmic reticulum] -> 29 H+[endoplasmic reticulum] + 29 phosphate [endoplasmic reticulum] + 29 ADP [endoplasmic reticulum] + KLMA_70191_OG_M1_M9_misf [endoplasmic reticulum]

4359. KLMA_70191_OG_M1_M9_ER demanosylation_s_ERAD3A_sec_Mns1p_complex (KLMA_70191_ERAD3A_sec_Mns1p_complex)
   10 H2O[endoplasmic reticulum] + KLMA_70191_OG_M1_M9_misf_G1 [endoplasmic reticulum] -> 10 D-mannose [endoplasmic reticulum] + KLMA_70191_OG_M1_M9_misf_G2 [endoplasmic reticulum]

4360. KLMA_70191_OG_M1_M9_ERNG_FL_NG_Htm1p_Pdi1P complex ER demanosylation (KLMA_70191_ERAD4A_sec_Mnl1p_Pdi1p_complex)
   10 H2O[endoplasmic reticulum] + KLMA_70191_OG_M1_M9_misf_G2 [endoplasmic reticulum] -> 10 D-mannose [endoplasmic reticulum] + KLMA_70191_OG_M1_M9_misf_G3 [endoplasmic reticulum]

4361. KLMA 70191 OG M1 M9 cycle accumulation sec acc kar2p complex (KLMA_70191_cycle_accumulation_sec_acc_Kar2p_complex)
   290 H2O[endoplasmic reticulum] + 290 ATP [endoplasmic reticulum] + KLMA_70191_OG_M1_M9_misf2 [endoplasmic reticulum] -> 290 H+[endoplasmic reticulum] + 290 phosphate [endoplasmic reticulum] + 290 ADP [endoplasmic reticulum] + KLMA_70191_OG_M1_M9_misfolding_acc [endoplasmic reticulum]

4362. KLMA_70199_OG_M1_ERNG_FLI_NG_Cwh41p_complex ER Glycan trimming I (KLMA_70199_ERNG_FLI_NG_sec_Cwh41p_complex)
   5 H2O[endoplasmic reticulum] + KLMA_70199_OG_M1_G3M9 [endoplasmic reticulum] -> 5 D-glucose[endoplasmic reticulum] + KLMA_70199_OG_M1_G2M9 [endoplasmic reticulum]

4363. KLMA_70199_OG_M1_ERNG_FLII_NG_Rot2p_complex ER Glycan trimming II (KLMA_70199_ERNG_FLII_NG_sec_Rot2p_complex)
   5 H2O[endoplasmic reticulum] + KLMA_70199_OG_M1_G2M9 [endoplasmic reticulum] -> 5 D-glucose[endoplasmic reticulum] + KLMA_70199_OG_M1_G1M9 [endoplasmic reticulum]

4364. KLMA_70199_OG_M1_ERNG_FLIII_NG_Rot2p_complex ER Glycan trimming III (KLMA_70199_ERNG_FLIII_NG_sec_Rot2p_complex)
   5 H2O[endoplasmic reticulum] + KLMA_70199_OG_M1_G1M9 [endoplasmic reticulum] -> 5 D-glucose[endoplasmic reticulum] + KLMA_70199_OG_M1_M9 [endoplasmic reticulum]

4365. KLMA_70199_OG_M1_ERNG_FLIV_NG_Mns1p_complex ER demanosylation I (KLMA_70199_ERNG_FLIV_NG_sec_Mns1p_complex)
   5 H2O[endoplasmic reticulum] + KLMA_70199_OG_M1_M9 [endoplasmic reticulum] -> 5 D-mannose [endoplasmic reticulum] + KLMA_70199_OG_M1_M8 [endoplasmic reticulum]

4366. KLMA_70199_OG_M1_M8_COPII_TransM_ERGL1B_sec_Sec12p_Sar1p_Sec23p_Sec24p_Bet1p_Bos1p_complex Pre budding complex forming for soluble proteins (KLMA_70199_COPII_TransM_ERGL1B_sec_Sec12p_Sar1p_Sec23p_Sec24p_Bet1p_Bos1p_complex)
   H2O[endoplasmic reticulum] + GTP [endoplasmic reticulum] + KLMA_70199_OG_M1_M8 [endoplasmic reticulum] -> H+[endoplasmic reticulum] + GDP [endoplasmic reticulum] + phosphate [endoplasmic reticulum] + KLMA_70199_OG_M1_M8_COP_coated [endoplasmic reticulum]

4367. KLMA_70199_OG_M1_M8_COPII_common_ERGLA_Sec12p_Sar1p_Sec23p_Sec24p_Erv29p COPII formation (KLMA_70199_COPII_ERGL_sec_Sec13p_Sec31p_Sec16p_Sed4p_Sec5p_Sec17p_complex)
   KLMA_70199_OG_M1_M8_COP_coated [endoplasmic reticulum] -> KLMA 70199 OG M1 M8 COP coated [cytoplasm]

4368. KLMA_70199_OG_M1_M8_COPII_common_ERGLA_Ypt1p_Uso1p_bug1p_Bet3p_Bet5p_Trs20p_Trs23p_Trs31p_Trs33p COPII fusion (KLMA_70199_COPII_ERGL_sec_Ypt1p_Uso1p_bug1p_Bet3p_Bet5p_Trs20p_Trs23p_Trs31p_Trs33p_complex)
   H2O [cytoplasm] + GTP [cytoplasm] + KLMA 70199 OG M1 M8 COP coated [cytoplasm] -> H+ [cytoplasm] + phosphate [cytoplasm] + GDP [cytoplasm] + KLMA 70199 OG M1 M8[Golgi] [Golgi]

4369. KLMA 70199 OG M1 M9 ERAD misfold sec Kar2p complex (KLMA_70199_misfold_ERAD_sec_Kar2p_complex)
   13 H2O[endoplasmic reticulum] + 13 ATP [endoplasmic reticulum] + KLMA_70199_OG_M1_M9 [endoplasmic reticulum] -> 13 H+[endoplasmic reticulum] + 13 phosphate [endoplasmic reticulum] + 13 ADP [endoplasmic reticulum] + KLMA_70199_OG_M1_M9_misf [endoplasmic reticulum]

4370. KLMA_40539_GPI_the luminal part of the protein is attached to a GPI anchor via a phosphoethanolaminethe luminal part of the protein is attached to a GPI anchor via a phosphoethanolamine_GPIR_complex (KLMA_40539_GPIRI_sec_GPIR_complex)
   6-O-2-O-((2-aminoethyl)phosphoryl)-alpha-D-mannosyl-(1-2)-{alpha-D-mannosyl-2-O-((2-aminoethyl)phosphoryl)-(1-2)-alpha-D-mannosyl-(1-6)-2-O-((2-aminoethyl)phosphoryl)-alpha-D-mannosyl-(1-4)-alpha-D-glucosaminyl}-O-acyl-1-phosphatidyl-1D-myo-inositol [endoplasmic reticulum] + KLMA_40539 [endoplasmic reticulum] -> H2O[endoplasmic reticulum] + KLMA_40539_GPI_G1 [endoplasmic reticulum]

4371. KLMA_40539_GPI_removes the acyl chain from the inositol_Bst1p (KLMA_40539_GPIRII_sec_Bst1p_complex)
   KLMA_40539_GPI_G1 [endoplasmic reticulum] -> palmitate [endoplasmic reticulum membrane] + KLMA_40539_GPI_G2 [endoplasmic reticulum]

4372. KLMA_70199_OG_M1_M9_ER demanosylation_s_ERAD3A_sec_Mns1p_complex (KLMA_70199_ERAD3A_sec_Mns1p_complex)
   5 H2O[endoplasmic reticulum] + KLMA_70199_OG_M1_M9_misf_G1 [endoplasmic reticulum] -> 5 D-mannose [endoplasmic reticulum] + KLMA_70199_OG_M1_M9_misf_G2 [endoplasmic reticulum]

4373. KLMA_70199_OG_M1_M9_ERNG_FL_NG_Htm1p_Pdi1P complex ER demanosylation (KLMA_70199_ERAD4A_sec_Mnl1p_Pdi1p_complex)
   5 H2O[endoplasmic reticulum] + KLMA_70199_OG_M1_M9_misf_G2 [endoplasmic reticulum] -> 5 D-mannose [endoplasmic reticulum] + KLMA_70199_OG_M1_M9_misf_G3 [endoplasmic reticulum]

4374. KLMA 70199 OG M1 M9 cycle accumulation sec acc kar2p complex (KLMA_70199_cycle_accumulation_sec_acc_Kar2p_complex)
   130 H2O[endoplasmic reticulum] + 130 ATP [endoplasmic reticulum] + KLMA_70199_OG_M1_M9_misf2 [endoplasmic reticulum] -> 130 H+[endoplasmic reticulum] + 130 phosphate [endoplasmic reticulum] + 130 ADP [endoplasmic reticulum] + KLMA_70199_OG_M1_M9_misfolding_acc [endoplasmic reticulum]

4375. KLMA_70202_ERNG_FLI_NG_Cwh41p_complex ER Glycan trimming I (KLMA_70202_ERNG_FLI_NG_sec_Cwh41p_complex)
   H2O[endoplasmic reticulum] + KLMA_70202_G3M9 [endoplasmic reticulum] -> D-glucose[endoplasmic reticulum] + KLMA_70202_G2M9 [endoplasmic reticulum]

4376. KLMA_70202_ERNG_FLII_NG_Rot2p_complex ER Glycan trimming II (KLMA_70202_ERNG_FLII_NG_sec_Rot2p_complex)
   H2O[endoplasmic reticulum] + KLMA_70202_G2M9 [endoplasmic reticulum] -> D-glucose[endoplasmic reticulum] + KLMA_70202_G1M9 [endoplasmic reticulum]

4377. KLMA_70202_ERNG_FLIII_NG_Rot2p_complex ER Glycan trimming III (KLMA_70202_ERNG_FLIII_NG_sec_Rot2p_complex)
   H2O[endoplasmic reticulum] + KLMA_70202_G1M9 [endoplasmic reticulum] -> D-glucose[endoplasmic reticulum] + KLMA_70202_M9 [endoplasmic reticulum]

4378. KLMA_70202_ERNG_FLIV_NG_Mns1p_complex ER demanosylation I (KLMA_70202_ERNG_FLIV_NG_sec_Mns1p_complex)
   H2O[endoplasmic reticulum] + KLMA_70202_M9 [endoplasmic reticulum] -> D-mannose [endoplasmic reticulum] + KLMA_70202_M8 [endoplasmic reticulum]

4379. KLMA_70202_M8_COPII_TransM_ERGL1B_sec_Sec12p_Sar1p_Sec23p_Sec24p_Bet1p_Bos1p_complex Pre budding complex forming for soluble proteins (KLMA_70202_COPII_TransM_ERGL1B_sec_Sec12p_Sar1p_Sec23p_Sec24p_Bet1p_Bos1p_complex)
   H2O[endoplasmic reticulum] + GTP [endoplasmic reticulum] + KLMA_70202_M8 [endoplasmic reticulum] -> H+[endoplasmic reticulum] + GDP [endoplasmic reticulum] + phosphate [endoplasmic reticulum] + KLMA_70202_M8_COP_coated [endoplasmic reticulum]

4380. KLMA_70202_M8_COPII_common_ERGLA_Sec12p_Sar1p_Sec23p_Sec24p_Erv29p COPII formation (KLMA_70202_COPII_ERGL_sec_Sec13p_Sec31p_Sec16p_Sed4p_Sec5p_Sec17p_complex)
   KLMA_70202_M8_COP_coated [endoplasmic reticulum] -> KLMA 70202 M8 COP coated [cytoplasm]

4381. KLMA_70202_M8_COPII_common_ERGLA_Ypt1p_Uso1p_bug1p_Bet3p_Bet5p_Trs20p_Trs23p_Trs31p_Trs33p COPII fusion (KLMA_70202_COPII_ERGL_sec_Ypt1p_Uso1p_bug1p_Bet3p_Bet5p_Trs20p_Trs23p_Trs31p_Trs33p_complex)
   H2O [cytoplasm] + GTP [cytoplasm] + KLMA 70202 M8 COP coated [cytoplasm] -> H+ [cytoplasm] + phosphate [cytoplasm] + GDP [cytoplasm] + KLMA 70202 M8[Golgi] [Golgi]

4382. KLMA 70202 M9 ERAD misfold sec Kar2p complex (KLMA_70202_misfold_ERAD_sec_Kar2p_complex)
   5 H2O[endoplasmic reticulum] + 5 ATP [endoplasmic reticulum] + KLMA_70202_M9 [endoplasmic reticulum] -> 5 H+[endoplasmic reticulum] + 5 phosphate [endoplasmic reticulum] + 5 ADP [endoplasmic reticulum] + KLMA_70202_M9_misf [endoplasmic reticulum]

4383. KLMA_70202_M9_ER demanosylation_s_ERAD3A_sec_Mns1p_complex (KLMA_70202_ERAD3A_sec_Mns1p_complex)
   H2O[endoplasmic reticulum] + KLMA_70202_M9_misf_G1 [endoplasmic reticulum] -> D-mannose [endoplasmic reticulum] + KLMA_70202_M9_misf_G2 [endoplasmic reticulum]

4384. KLMA_70202_M9_ERNG_FL_NG_Htm1p_Pdi1P complex ER demanosylation (KLMA_70202_ERAD4A_sec_Mnl1p_Pdi1p_complex)
   H2O[endoplasmic reticulum] + KLMA_70202_M9_misf_G2 [endoplasmic reticulum] -> D-mannose [endoplasmic reticulum] + KLMA_70202_M9_misf_G3 [endoplasmic reticulum]

4385. KLMA 70202 M9 cycle accumulation sec acc kar2p complex (KLMA_70202_cycle_accumulation_sec_acc_Kar2p_complex)
   50 H2O[endoplasmic reticulum] + 50 ATP [endoplasmic reticulum] + KLMA_70202_M9_misf2 [endoplasmic reticulum] -> 50 H+[endoplasmic reticulum] + 50 phosphate [endoplasmic reticulum] + 50 ADP [endoplasmic reticulum] + KLMA_70202_M9_misfolding_acc [endoplasmic reticulum]

4386. KLMA 70214 ERAD misfold sec Kar2p complex (KLMA_70214_misfold_ERAD_sec_Kar2p_complex)
   14 H2O[endoplasmic reticulum] + 14 ATP [endoplasmic reticulum] + KLMA_70214 [endoplasmic reticulum] -> 14 H+[endoplasmic reticulum] + 14 phosphate [endoplasmic reticulum] + 14 ADP [endoplasmic reticulum] + KLMA_70214_misf [endoplasmic reticulum]

4387. KLMA 70214 cycle accumulation sec acc kar2p complex (KLMA_70214_cycle_accumulation_sec_acc_Kar2p_complex)
   140 H2O[endoplasmic reticulum] + 140 ATP [endoplasmic reticulum] + KLMA_70214_misf2 [endoplasmic reticulum] -> 140 H+[endoplasmic reticulum] + 140 phosphate [endoplasmic reticulum] + 140 ADP [endoplasmic reticulum] + KLMA_70214_misfolding_acc [endoplasmic reticulum]

4388. KLMA_70214_COPII_TransM_ERGL1B_sec_Sec12p_Sar1p_Sec23p_Sec24p_Bet1p_Bos1p_complex Pre budding complex forming for soluble proteins (KLMA_70214_COPII_TransM_ERGL1B_sec_Sec12p_Sar1p_Sec23p_Sec24p_Bet1p_Bos1p_complex)
   H2O[endoplasmic reticulum] + GTP [endoplasmic reticulum] + KLMA_70214 [endoplasmic reticulum] -> H+[endoplasmic reticulum] + GDP [endoplasmic reticulum] + phosphate [endoplasmic reticulum] + KLMA_70214_COP_coated [endoplasmic reticulum]

4389. KLMA_70214_COPII_common_ERGLA_Sec12p_Sar1p_Sec23p_Sec24p_Erv29p COPII formation (KLMA_70214_COPII_ERGL_sec_Sec13p_Sec31p_Sec16p_Sed4p_Sec5p_Sec17p_complex)
   KLMA_70214_COP_coated [endoplasmic reticulum] -> KLMA 70214 COP coated [cytoplasm]

4390. KLMA_70214_COPII_common_ERGLA_Ypt1p_Uso1p_bug1p_Bet3p_Bet5p_Trs20p_Trs23p_Trs31p_Trs33p COPII fusion (KLMA_70214_COPII_ERGL_sec_Ypt1p_Uso1p_bug1p_Bet3p_Bet5p_Trs20p_Trs23p_Trs31p_Trs33p_complex)
   H2O [cytoplasm] + GTP [cytoplasm] + KLMA 70214 COP coated [cytoplasm] -> H+ [cytoplasm] + phosphate [cytoplasm] + GDP [cytoplasm] + KLMA_70214[Golgi] [Golgi]

4391. KLMA 70216 OG M1 ERAD misfold sec Kar2p complex (KLMA_70216_misfold_ERAD_sec_Kar2p_complex)
   4 H2O[endoplasmic reticulum] + 4 ATP [endoplasmic reticulum] + KLMA_70216_OG_M1 [endoplasmic reticulum] -> 4 H+[endoplasmic reticulum] + 4 phosphate [endoplasmic reticulum] + 4 ADP [endoplasmic reticulum] + KLMA_70216_OG_M1_misf [endoplasmic reticulum]

4392. KLMA 70216 OG M1 cycle accumulation sec acc kar2p complex (KLMA_70216_cycle_accumulation_sec_acc_Kar2p_complex)
   40 H2O[endoplasmic reticulum] + 40 ATP [endoplasmic reticulum] + KLMA_70216_OG_M1_misf2 [endoplasmic reticulum] -> 40 H+[endoplasmic reticulum] + 40 phosphate [endoplasmic reticulum] + 40 ADP [endoplasmic reticulum] + KLMA_70216_OG_M1_misfolding_acc [endoplasmic reticulum]

4393. KLMA_70216_OG_M1_COPII_TransM_ERGL1B_sec_Sec12p_Sar1p_Sec23p_Sec24p_Bet1p_Bos1p_complex Pre budding complex forming for soluble proteins (KLMA_70216_COPII_TransM_ERGL1B_sec_Sec12p_Sar1p_Sec23p_Sec24p_Bet1p_Bos1p_complex)
   H2O[endoplasmic reticulum] + GTP [endoplasmic reticulum] + KLMA_70216_OG_M1 [endoplasmic reticulum] -> H+[endoplasmic reticulum] + GDP [endoplasmic reticulum] + phosphate [endoplasmic reticulum] + KLMA_70216_OG_M1_COP_coated [endoplasmic reticulum]

4394. KLMA_70216_OG_M1_COPII_common_ERGLA_Sec12p_Sar1p_Sec23p_Sec24p_Erv29p COPII formation (KLMA_70216_COPII_ERGL_sec_Sec13p_Sec31p_Sec16p_Sed4p_Sec5p_Sec17p_complex)
   KLMA_70216_OG_M1_COP_coated [endoplasmic reticulum] -> KLMA 70216 OG M1 COP coated [cytoplasm]

4395. KLMA_70216_OG_M1_COPII_common_ERGLA_Ypt1p_Uso1p_bug1p_Bet3p_Bet5p_Trs20p_Trs23p_Trs31p_Trs33p COPII fusion (KLMA_70216_COPII_ERGL_sec_Ypt1p_Uso1p_bug1p_Bet3p_Bet5p_Trs20p_Trs23p_Trs31p_Trs33p_complex)
   H2O [cytoplasm] + GTP [cytoplasm] + KLMA 70216 OG M1 COP coated [cytoplasm] -> H+ [cytoplasm] + phosphate [cytoplasm] + GDP [cytoplasm] + KLMA 70216 OG M1[Golgi] [Golgi]

4396. KLMA_70218_GPI_removal of the unsaturated acyl chain at the sn-2 position of diacylglycerol to form lyso-GPI_Per1p (KLMA_70218_GPIRIII_sec_Per1p_complex)
   H2O[endoplasmic reticulum] + KLMA_70218_GPI_G2 [endoplasmic reticulum] -> oleate [endoplasmic reticulum] + KLMA_70218_GPI_G3 [endoplasmic reticulum]

4397. KLMA 70218 GPI G6 GPImisfoldII (KLMA_70218_ERAD5A)
   H2O[endoplasmic reticulum] + KLMA_70218_GPI_G6_misf_G3 [endoplasmic reticulum] -> 6-O-2-O-alpha-D-mannosyl-(1-2)-{alpha-D-mannosyl-2-O-((2-aminoethyl)phosphoryl)-(1-2)-alpha-D-mannosyl-(1-6)-2-O-((2-aminoethyl)phosphoryl)-alpha-D-mannosyl-(1-4)-alpha-D-glucosaminyl}-O-inositol-P-ceramide C (C26) [endoplasmic reticulum] + KLMA_70218_GPI_G6_misf_G4 [endoplasmic reticulum]

4398. KLMA 70218 GPI G6 cycle accumulation sec acc kar2p complex (KLMA_70218_cycle_accumulation_sec_acc_Kar2p_complex)
   70 H2O[endoplasmic reticulum] + 70 ATP [endoplasmic reticulum] + KLMA_70218_GPI_G6_misf2 [endoplasmic reticulum] -> 70 H+[endoplasmic reticulum] + 70 phosphate [endoplasmic reticulum] + 70 ADP [endoplasmic reticulum] + KLMA_70218_GPI_G6_misfolding_acc [endoplasmic reticulum]

4399. KLMA_70223_ERNG_FLI_NG_Cwh41p_complex ER Glycan trimming I (KLMA_70223_ERNG_FLI_NG_sec_Cwh41p_complex)
   2 H2O[endoplasmic reticulum] + KLMA_70223_G3M9 [endoplasmic reticulum] -> 2 D-glucose[endoplasmic reticulum] + KLMA_70223_G2M9 [endoplasmic reticulum]

4400. KLMA_70223_ERNG_FLII_NG_Rot2p_complex ER Glycan trimming II (KLMA_70223_ERNG_FLII_NG_sec_Rot2p_complex)
   2 H2O[endoplasmic reticulum] + KLMA_70223_G2M9 [endoplasmic reticulum] -> 2 D-glucose[endoplasmic reticulum] + KLMA_70223_G1M9 [endoplasmic reticulum]

4401. KLMA_70223_ERNG_FLIII_NG_Rot2p_complex ER Glycan trimming III (KLMA_70223_ERNG_FLIII_NG_sec_Rot2p_complex)
   2 H2O[endoplasmic reticulum] + KLMA_70223_G1M9 [endoplasmic reticulum] -> 2 D-glucose[endoplasmic reticulum] + KLMA_70223_M9 [endoplasmic reticulum]

4402. KLMA_70223_ERNG_FLIV_NG_Mns1p_complex ER demanosylation I (KLMA_70223_ERNG_FLIV_NG_sec_Mns1p_complex)
   2 H2O[endoplasmic reticulum] + KLMA_70223_M9 [endoplasmic reticulum] -> 2 D-mannose [endoplasmic reticulum] + KLMA_70223_M8 [endoplasmic reticulum]

4403. KLMA_70223_M8_COPII_TransM_ERGL1B_sec_Sec12p_Sar1p_Sec23p_Sec24p_Bet1p_Bos1p_complex Pre budding complex forming for soluble proteins (KLMA_70223_COPII_TransM_ERGL1B_sec_Sec12p_Sar1p_Sec23p_Sec24p_Bet1p_Bos1p_complex)
   H2O[endoplasmic reticulum] + GTP [endoplasmic reticulum] + KLMA_70223_M8 [endoplasmic reticulum] -> H+[endoplasmic reticulum] + GDP [endoplasmic reticulum] + phosphate [endoplasmic reticulum] + KLMA_70223_M8_COP_coated [endoplasmic reticulum]

4404. KLMA_70223_M8_COPII_common_ERGLA_Sec12p_Sar1p_Sec23p_Sec24p_Erv29p COPII formation (KLMA_70223_COPII_ERGL_sec_Sec13p_Sec31p_Sec16p_Sed4p_Sec5p_Sec17p_complex)
   KLMA_70223_M8_COP_coated [endoplasmic reticulum] -> KLMA 70223 M8 COP coated [cytoplasm]

4405. KLMA_70223_M8_COPII_common_ERGLA_Ypt1p_Uso1p_bug1p_Bet3p_Bet5p_Trs20p_Trs23p_Trs31p_Trs33p COPII fusion (KLMA_70223_COPII_ERGL_sec_Ypt1p_Uso1p_bug1p_Bet3p_Bet5p_Trs20p_Trs23p_Trs31p_Trs33p_complex)
   H2O [cytoplasm] + GTP [cytoplasm] + KLMA 70223 M8 COP coated [cytoplasm] -> H+ [cytoplasm] + phosphate [cytoplasm] + GDP [cytoplasm] + KLMA 70223 M8[Golgi] [Golgi]

4406. KLMA 70223 M9 ERAD misfold sec Kar2p complex (KLMA_70223_misfold_ERAD_sec_Kar2p_complex)
   8 H2O[endoplasmic reticulum] + 8 ATP [endoplasmic reticulum] + KLMA_70223_M9 [endoplasmic reticulum] -> 8 H+[endoplasmic reticulum] + 8 phosphate [endoplasmic reticulum] + 8 ADP [endoplasmic reticulum] + KLMA_70223_M9_misf [endoplasmic reticulum]

4407. KLMA_70223_M9_ER demanosylation_s_ERAD3A_sec_Mns1p_complex (KLMA_70223_ERAD3A_sec_Mns1p_complex)
   2 H2O[endoplasmic reticulum] + KLMA_70223_M9_misf_G1 [endoplasmic reticulum] -> 2 D-mannose [endoplasmic reticulum] + KLMA_70223_M9_misf_G2 [endoplasmic reticulum]

4408. KLMA_70223_M9_ERNG_FL_NG_Htm1p_Pdi1P complex ER demanosylation (KLMA_70223_ERAD4A_sec_Mnl1p_Pdi1p_complex)
   2 H2O[endoplasmic reticulum] + KLMA_70223_M9_misf_G2 [endoplasmic reticulum] -> 2 D-mannose [endoplasmic reticulum] + KLMA_70223_M9_misf_G3 [endoplasmic reticulum]

4409. KLMA 70223 M9 cycle accumulation sec acc kar2p complex (KLMA_70223_cycle_accumulation_sec_acc_Kar2p_complex)
   80 H2O[endoplasmic reticulum] + 80 ATP [endoplasmic reticulum] + KLMA_70223_M9_misf2 [endoplasmic reticulum] -> 80 H+[endoplasmic reticulum] + 80 phosphate [endoplasmic reticulum] + 80 ADP [endoplasmic reticulum] + KLMA_70223_M9_misfolding_acc [endoplasmic reticulum]

4410. KLMA 70251 OG M1 ERAD misfold sec Kar2p complex (KLMA_70251_misfold_ERAD_sec_Kar2p_complex)
   14 H2O[endoplasmic reticulum] + 14 ATP [endoplasmic reticulum] + KLMA_70251_OG_M1 [endoplasmic reticulum] -> 14 H+[endoplasmic reticulum] + 14 phosphate [endoplasmic reticulum] + 14 ADP [endoplasmic reticulum] + KLMA_70251_OG_M1_misf [endoplasmic reticulum]

4411. KLMA 70251 OG M1 cycle accumulation sec acc kar2p complex (KLMA_70251_cycle_accumulation_sec_acc_Kar2p_complex)
   140 H2O[endoplasmic reticulum] + 140 ATP [endoplasmic reticulum] + KLMA_70251_OG_M1_misf2 [endoplasmic reticulum] -> 140 H+[endoplasmic reticulum] + 140 phosphate [endoplasmic reticulum] + 140 ADP [endoplasmic reticulum] + KLMA_70251_OG_M1_misfolding_acc [endoplasmic reticulum]

4412. KLMA_70251_OG_M1_COPII_TransM_ERGL1B_sec_Sec12p_Sar1p_Sec23p_Sec24p_Bet1p_Bos1p_complex Pre budding complex forming for soluble proteins (KLMA_70251_COPII_TransM_ERGL1B_sec_Sec12p_Sar1p_Sec23p_Sec24p_Bet1p_Bos1p_complex)
   H2O[endoplasmic reticulum] + GTP [endoplasmic reticulum] + KLMA_70251_OG_M1 [endoplasmic reticulum] -> H+[endoplasmic reticulum] + GDP [endoplasmic reticulum] + phosphate [endoplasmic reticulum] + KLMA_70251_OG_M1_COP_coated [endoplasmic reticulum]

4413. KLMA_70251_OG_M1_COPII_common_ERGLA_Sec12p_Sar1p_Sec23p_Sec24p_Erv29p COPII formation (KLMA_70251_COPII_ERGL_sec_Sec13p_Sec31p_Sec16p_Sed4p_Sec5p_Sec17p_complex)
   KLMA_70251_OG_M1_COP_coated [endoplasmic reticulum] -> KLMA 70251 OG M1 COP coated [cytoplasm]

4414. KLMA_70251_OG_M1_COPII_common_ERGLA_Ypt1p_Uso1p_bug1p_Bet3p_Bet5p_Trs20p_Trs23p_Trs31p_Trs33p COPII fusion (KLMA_70251_COPII_ERGL_sec_Ypt1p_Uso1p_bug1p_Bet3p_Bet5p_Trs20p_Trs23p_Trs31p_Trs33p_complex)
   H2O [cytoplasm] + GTP [cytoplasm] + KLMA 70251 OG M1 COP coated [cytoplasm] -> H+ [cytoplasm] + phosphate [cytoplasm] + GDP [cytoplasm] + KLMA 70251 OG M1[Golgi] [Golgi]

4415. KLMA_70262_ERNG_FLI_NG_Cwh41p_complex ER Glycan trimming I (KLMA_70262_ERNG_FLI_NG_sec_Cwh41p_complex)
   3 H2O[endoplasmic reticulum] + KLMA_70262_G3M9 [endoplasmic reticulum] -> 3 D-glucose[endoplasmic reticulum] + KLMA_70262_G2M9 [endoplasmic reticulum]

4416. KLMA_70262_ERNG_FLII_NG_Rot2p_complex ER Glycan trimming II (KLMA_70262_ERNG_FLII_NG_sec_Rot2p_complex)
   3 H2O[endoplasmic reticulum] + KLMA_70262_G2M9 [endoplasmic reticulum] -> 3 D-glucose[endoplasmic reticulum] + KLMA_70262_G1M9 [endoplasmic reticulum]

4417. KLMA_70262_ERNG_FLIII_NG_Rot2p_complex ER Glycan trimming III (KLMA_70262_ERNG_FLIII_NG_sec_Rot2p_complex)
   3 H2O[endoplasmic reticulum] + KLMA_70262_G1M9 [endoplasmic reticulum] -> 3 D-glucose[endoplasmic reticulum] + KLMA_70262_M9 [endoplasmic reticulum]

4418. KLMA_70262_ERNG_FLIV_NG_Mns1p_complex ER demanosylation I (KLMA_70262_ERNG_FLIV_NG_sec_Mns1p_complex)
   3 H2O[endoplasmic reticulum] + KLMA_70262_M9 [endoplasmic reticulum] -> 3 D-mannose [endoplasmic reticulum] + KLMA_70262_M8 [endoplasmic reticulum]

4419. KLMA_70262_M8_COPII_TransM_ERGL1B_sec_Sec12p_Sar1p_Sec23p_Sec24p_Bet1p_Bos1p_complex Pre budding complex forming for soluble proteins (KLMA_70262_COPII_TransM_ERGL1B_sec_Sec12p_Sar1p_Sec23p_Sec24p_Bet1p_Bos1p_complex)
   H2O[endoplasmic reticulum] + GTP [endoplasmic reticulum] + KLMA_70262_M8 [endoplasmic reticulum] -> H+[endoplasmic reticulum] + GDP [endoplasmic reticulum] + phosphate [endoplasmic reticulum] + KLMA_70262_M8_COP_coated [endoplasmic reticulum]

4420. KLMA_70262_M8_COPII_common_ERGLA_Sec12p_Sar1p_Sec23p_Sec24p_Erv29p COPII formation (KLMA_70262_COPII_ERGL_sec_Sec13p_Sec31p_Sec16p_Sed4p_Sec5p_Sec17p_complex)
   KLMA_70262_M8_COP_coated [endoplasmic reticulum] -> KLMA 70262 M8 COP coated [cytoplasm]

4421. KLMA_70262_M8_COPII_common_ERGLA_Ypt1p_Uso1p_bug1p_Bet3p_Bet5p_Trs20p_Trs23p_Trs31p_Trs33p COPII fusion (KLMA_70262_COPII_ERGL_sec_Ypt1p_Uso1p_bug1p_Bet3p_Bet5p_Trs20p_Trs23p_Trs31p_Trs33p_complex)
   H2O [cytoplasm] + GTP [cytoplasm] + KLMA 70262 M8 COP coated [cytoplasm] -> H+ [cytoplasm] + phosphate [cytoplasm] + GDP [cytoplasm] + KLMA 70262 M8[Golgi] [Golgi]

4422. KLMA 70262 M9 ERAD misfold sec Kar2p complex (KLMA_70262_misfold_ERAD_sec_Kar2p_complex)
   8 H2O[endoplasmic reticulum] + 8 ATP [endoplasmic reticulum] + KLMA_70262_M9 [endoplasmic reticulum] -> 8 H+[endoplasmic reticulum] + 8 phosphate [endoplasmic reticulum] + 8 ADP [endoplasmic reticulum] + KLMA_70262_M9_misf [endoplasmic reticulum]

4423. KLMA_70262_M9_ER demanosylation_s_ERAD3A_sec_Mns1p_complex (KLMA_70262_ERAD3A_sec_Mns1p_complex)
   3 H2O[endoplasmic reticulum] + KLMA_70262_M9_misf_G1 [endoplasmic reticulum] -> 3 D-mannose [endoplasmic reticulum] + KLMA_70262_M9_misf_G2 [endoplasmic reticulum]

4424. KLMA_70262_M9_ERNG_FL_NG_Htm1p_Pdi1P complex ER demanosylation (KLMA_70262_ERAD4A_sec_Mnl1p_Pdi1p_complex)
   3 H2O[endoplasmic reticulum] + KLMA_70262_M9_misf_G2 [endoplasmic reticulum] -> 3 D-mannose [endoplasmic reticulum] + KLMA_70262_M9_misf_G3 [endoplasmic reticulum]

4425. KLMA 70262 M9 cycle accumulation sec acc kar2p complex (KLMA_70262_cycle_accumulation_sec_acc_Kar2p_complex)
   80 H2O[endoplasmic reticulum] + 80 ATP [endoplasmic reticulum] + KLMA_70262_M9_misf2 [endoplasmic reticulum] -> 80 H+[endoplasmic reticulum] + 80 phosphate [endoplasmic reticulum] + 80 ADP [endoplasmic reticulum] + KLMA_70262_M9_misfolding_acc [endoplasmic reticulum]

4426. KLMA_70289_ERNG_FLI_NG_Cwh41p_complex ER Glycan trimming I (KLMA_70289_ERNG_FLI_NG_sec_Cwh41p_complex)
   3 H2O[endoplasmic reticulum] + KLMA_70289_G3M9 [endoplasmic reticulum] -> 3 D-glucose[endoplasmic reticulum] + KLMA_70289_G2M9 [endoplasmic reticulum]

4427. KLMA_70289_ERNG_FLII_NG_Rot2p_complex ER Glycan trimming II (KLMA_70289_ERNG_FLII_NG_sec_Rot2p_complex)
   3 H2O[endoplasmic reticulum] + KLMA_70289_G2M9 [endoplasmic reticulum] -> 3 D-glucose[endoplasmic reticulum] + KLMA_70289_G1M9 [endoplasmic reticulum]